BiGGr 562_11345: Pentose phosphate pathway
Organism: Escherichia coli (genome 562.11345)
12 reactions and 13 genes.
The model file names no subsystems; reactions are grouped by the subsystem or pathway that their identifiers have in BiGG, VMH, KEGG or MetaCyc, so a group may be only a fragment of its pathway.

- D-glucopyranose 6-phosphate(2-) + NADP(3-) <=> 6-O-phosphonato-D-glucono-1,5-lactone(2-) + hydron + NADPH(4-) in the cytosol. glucose 6-phosphate dehydrogenase (EC 1.1.1.363, 1.1.1.49), encoded by ECHADIGB_03150.
- 6-O-phosphonato-D-glucono-1,5-lactone(2-) + H2O => 6-phosphonatooxy-D-gluconate + hydron in the cytosol. 6-phosphogluconolactonase (EC 3.1.1.31), encoded by ECHADIGB_04703.
- 6-phosphonatooxy-D-gluconate => 2-dehydro-3-deoxy-6-phosphonato-D-gluconate(3-) + H2O in the cytosol. 6-phosphogluconate dehydratase (EC 4.2.1.12), encoded by ECHADIGB_03151.
- 2-dehydro-3-deoxy-6-phosphonato-D-gluconate(3-) => glyceraldehyde 3-phosphate(2-) + pyruvate in the cytosol. 2-dehydro-3-deoxy-phosphogluconate aldolase (EC 4.1.2.14, 4.1.2.55), encoded by ECHADIGB_03152.
- glyceraldehyde 3-phosphate(2-) + sedoheptulose 7-phosphate(2-) <=> D-erythrose 4-phosphate(2-) + beta-D-fructofuranose 6-phosphate(2-) in the cytosol. transaldolase (EC 2.2.1.2), encoded by ECHADIGB_00299 or ECHADIGB_02369.
- sedoheptulose 1,7-bisphosphate(4-) <=> glycerone phosphate(2-) + D-erythrose 4-phosphate(2-) in the cytosol. Sedoheptulose 1,7-bisphosphate D-glyceraldehyde-3-phosphate-lyase (EC 4.1.2, 4.1.2.13), encoded by ECHADIGB_01877.
- D-erythrose 4-phosphate(2-) + D-xylulose 5-phosphate(2-) <=> beta-D-fructofuranose 6-phosphate(2-) + glyceraldehyde 3-phosphate(2-) in the cytosol. transketolase (EC 2.2.1.1), encoded by ECHADIGB_01863 or ECHADIGB_02368.
- D-ribofuranose 5-phosphate(2-) + D-xylulose 5-phosphate(2-) <=> glyceraldehyde 3-phosphate(2-) + sedoheptulose 7-phosphate(2-) in the cytosol. transketolase (EC 2.2.1.1), encoded by ECHADIGB_01863 or ECHADIGB_02368.
- ATP(4-) + sedoheptulose 7-phosphate(2-) => ADP(3-) + hydron + sedoheptulose 1,7-bisphosphate(4-) in the cytosol. phosphofructokinase (s7p) (EC 2.7.1, 2.7.1.11), encoded by ECHADIGB_00800.
- 6-phosphonatooxy-D-gluconate + NADP(3-) => CO2 + NADPH(4-) + D-ribulose 5-phosphate(2-) in the cytosol. phosphogluconate dehydrogenase (EC 1.1.1.351, 1.1.1.44), encoded by ECHADIGB_02876.
- D-ribulose 5-phosphate(2-) <=> D-xylulose 5-phosphate(2-) in the cytosol. ribulose 5-phosphate 3-epimerase (EC 5.1.3.1), encoded by ECHADIGB_01439.
- D-ribofuranose 5-phosphate(2-) <=> D-ribulose 5-phosphate(2-) in the cytosol. ribose-5-phosphate isomerase (EC 5.3.1.6), encoded by ECHADIGB_01888.